One subsystem of Model_iCZ946 (Fabian11lrg/CobraPy-Model-Photosynthesis), a genome-scale metabolic model of an organism or community that the file does not name: 3 reactions and 2 genes.

1. Formate dehydrogenase, EC 1.2.1.2
   Formate + NAD+ <=> CO2 + NADH  (cytoplasm)
   Genes: maker_Scaffold_469-augustus-gene-0.44

2. Glycerate dehydrogenase, chloroplast, EC 1.1.1.29
   Glyoxylate + H+ + NADH => Glycolate + NAD+  (chloroplast)
   Genes: maker_Scaffold_145-augustus-gene-0.53

3. Glycerate dehydrogenase, chloroplast, EC 1.1.1.29
   H+ + NADH + hpyr => (R)-Glycerate + NAD+  (chloroplast)
   Genes: maker_Scaffold_145-augustus-gene-0.53

Subsystem: Glyoxylate and dicarboxylate metabolism